Cardiolipin Biosynthesis CL(10:0/14:0/14:0/i-14:0) (SMP0177441)

Organism: Homo sapiens
Category: Metabolic

Reactions among these elements:
1. Dihydroxyacetone phosphate + NADH => Glycerol 3-phosphate + NAD; catalysed by Glycerol-3-phosphate dehydrogenase [NAD(+)], cytoplasmic (GPD1)
2. Decanoyl-CoA + Glycerol 3-phosphate => Coenzyme A + LysoPA(10:0/0:0); catalysed by Glycerol-3-phosphate acyltransferase (GPAM), glycerol-3-phosphate acyltransferase
3. LysoPA(10:0/0:0) + Tetradecanoyl-CoA  => Coenzyme A + PA(10:0/14:0); catalysed by 1-Acyl-sn-glycerol-3-phosphate acyltransferase epsilon

Proteins:
Glycerol-3-phosphate dehydrogenase [NAD(+)], cytoplasmic (GPD1, P21695); 1-Acyl-sn-glycerol-3-phosphate acyltransferase epsilon (AGPAT5, Q9NUQ2); Phosphatidate cytidylyltransferase 2 (CDS2, O95674); CDP-diacylglycerol--glycerol-3-phosphate 3-phosphatidyltransferase, mitochondrial (PGS1, Q32NB8); Phosphatidylglycerophosphatase and protein-tyrosine phosphatase 1 (PTPMT1, Q8WUK0); Cardiolipin synthase (CRLS1, Q9UJA2); Glycerol-3-phosphate acyltransferase

Genes in the diagram:
GPAM

Metabolites:
CDP-DG(10:0/14:0); Coenzyme A; Cytidine monophosphate; Cytidine triphosphate; Decanoyl-CoA; Dihydroxyacetone phosphate; Glycerol 3-phosphate; Hydrogen Ion; LysoPA(10:0/0:0); NAD; NADH; PA(10:0/14:0); PG(16:0/16:0); PGP(10:0/14:0); Phosphate; Pyrophosphate; Tetradecanoyl-CoA ; Water

Summary:
Cardiolipin (CL) is an important component of the inner mitochondrial membrane where it constitutes about 20% of the total lipid composition. It is essential for the optimal function of numerous enzymes that are involved in mitochondrial energy metabolism (Wikipedia). Cardiolipin biosynthesis occurs mainly in the mitochondria, but there also exists an alternative synthesis route for CDP-diacylglycerol that takes place in the endoplasmic reticulum. This second route may supplement this pathway. All membrane-localized enzymes are coloured dark green in the image. First, dihydroxyacetone phosphate (or glycerone phosphate) from glycolysis is used by the cytosolic enzyme glycerol-3-phosphate dehydrogenase [NAD(+)] to synthesize sn-glycerol 3-phosphate. Second, the mitochondrial outer membrane enzyme glycerol-3-phosphate acyltransferase esterifies an acyl-group to the sn-1 position of sn-glycerol 3-phosphate to form 1-acyl-sn-glycerol 3-phosphate (lysophosphatidic acid or LPA). Third, the enzyme 1-acyl-sn-glycerol-3-phosphate acyltransferase converts LPA into phosphatidic acid (PA or 1,2-diacyl-sn-glycerol 3-phosphate) by esterifying an acyl-group to the sn-2 position of the glycerol backbone. PA is then transferred to the inner mitochondrial membrane to continue cardiolipin synthesis. Fourth, magnesium-dependent phosphatidate cytidylyltransferase catalyzes the conversion of PA into CDP-diacylglycerol. Fifth, CDP-diacylglycerol--glycerol-3-phosphate 3-phosphatidyltransferase synthesizes phosphatidylglycerophosphate (PGP). Sixth, phosphatidylglycerophosphatase and protein-tyrosine phosphatase dephosphorylates PGP to form phosphatidylglycerol (PG). Last, cardiolipin synthase catalyzes the synthesis of cardiolipin by transferring a phosphatidyl group from a second CDP-diacylglycerol to PG. It requires a divalent metal cation cofactor.

References:
PMID 16678169, PMID 21173190, PMID 22409430, PMID 16460752, PMID 24549054, PMID 7772607, PMID 14702039, PMID 17974005